Model Exported from COBRA Toolbox (emilpaulitz/PCM): MetaCyc:L-lysine biosynthesis VI
Organism: an organism or community that the file does not name
14 reactions and 9 genes.

reaction | equation | compartment | EC | gene rule | PMID
ATP:L-aspartate 4-phosphotransferase | Adenosine 5-triphosphate + Aspartate → Adenosine 5-diphosphate + Aspartyl-4-phosphate | chloroplast | 2.7.2.4 | ATKyr_1_1G37900 | -
L-Aspartate-4-semialdehyde:NADP+ oxidoreductase (phosphorylating) (reversible) | NADPH + H+, proton + Aspartyl-4-phosphate → NADP+ + Orthophosphate + Aspartate 4-semialdehyde | chloroplast | 1.2.1.11 | - | -
Tetrahydrodipicolinate synthase | Pyruvate + Aspartate 4-semialdehyde → H2O, water + H+, proton + (2S,4S)-4-Hydroxy-2,3,4,5-tetrahydrodipicolinate | chloroplast | 4.3.3.7 | ATKyr_1_2G45800 | -
DAP aminotransferase | H2O, water + Glutamate + H+, proton + 2,3,4,5-Tetrahydrodipicolinate → alpha-Ketoglutarate, 2-Oxoglutarate + Diaminopimelate | chloroplast | 2.6.1.83 | ATKyr_1_4G41000 | -
LL-2,6-diaminoheptanedioate:2-oxoglutarate aminotransferase | alpha-Ketoglutarate, 2-Oxoglutarate + Diaminopimelate → H2O, water + Glutamate + H+, proton + 2,3,4,5-Tetrahydrodipicolinate | chloroplast | 2.6.1.83 | ATKyr_1_4G41000 | -
LL-2,6-diaminoheptanedioate:2-oxoglutarate aminotransferase (reversible) | H2O, water + Glutamate + H+, proton + 2,3,4,5-Tetrahydrodipicolinate → alpha-Ketoglutarate, 2-Oxoglutarate + Diaminopimelate | chloroplast | 2.6.1.83 | ATKyr_1_4G41000 | -
LL-2,6-Diaminoheptanedioate 2-epimerase | Diaminopimelate → meso-Diaminopimelate | chloroplast | 5.1.1.7 | ATKyr_1_3G48800 | -
DAP decarboxylase | H+, proton + meso-Diaminopimelate → CO2, carbon dioxide + Lysine | chloroplast | 4.1.1.20 | ATKyr_1_3G23510 | -
DAP decarboxylase | H+, proton + meso-Diaminopimelate → CO2, carbon dioxide + Lysine | chloroplast | 4.1.1.20 | ATKyr_1_5G20070 | -
LL-2,6-Diaminoheptanedioate 2-epimerase (reversible) | meso-Diaminopimelate → Diaminopimelate | chloroplast | 5.1.1.7 | ATKyr_1_3G48800 | -
L-Aspartate-4-semialdehyde:NADP+ oxidoreductase (phosphorylating) | NADP+ + Orthophosphate + Aspartate 4-semialdehyde → NADPH + H+, proton + Aspartyl-4-phosphate | chloroplast | 1.2.1.11 | - | -
ATP:L-aspartate 4-phosphotransferase | Adenosine 5-triphosphate + Aspartate → Adenosine 5-diphosphate + Aspartyl-4-phosphate | chloroplast | 2.7.2.4 | ATKyr_1_3G11080 | -
ATP:L-aspartate 4-phosphotransferase | Adenosine 5-triphosphate + Aspartate → Adenosine 5-diphosphate + Aspartyl-4-phosphate | chloroplast | 2.7.2.4 | ATKyr_1_4G27060 | -
ATP:L-aspartate 4-phosphotransferase | Adenosine 5-triphosphate + Aspartate → Adenosine 5-diphosphate + Aspartyl-4-phosphate | chloroplast | 2.7.2.4 | ATKyr_1_5G21090 | -